AGORA2 Enterococcus faecalis str C 19315 led 1b pp SCV: Pyrimidine catabolism
Organism: Enterococcus faecalis str C 19315 led 1b pp SCV
16 reactions and 12 genes.

reaction | equation | compartment | EC | gene rule | PMID
Cytosine Deaminase | cytosine + Water + proton → Ammonium + uracil | cytosol | 3.5.4.1 | Q9E_RS16900 or Q9E_RS16845 or Q9E_RS04125 or Q9E_RS04120 | -
Pyrimidine-Nucleoside Phosphorylase (Uracil) | hydrogenphosphate + Uridine ⇌ alpha-D-Ribose 1-phosphate + uracil | cytosol | 2.4.2.2, 2.4.2.3 | Q9E_RS18720 | -
pyrimidine nucleoside phosphorylase cytosine | cytosine + alpha-D-Ribose 1-phosphate ⇌ Cytidine + hydrogenphosphate | cytosol | 2.4.2.2 | Q9E_RS18720 | -
Cytidine Deaminase | Cytidine + Water + proton → Ammonium + Uridine | cytosol | 3.5.4.5 | Q9E_RS18730 | -
DCMP Deaminase | dCMP + Water + proton ⇌ dUMP + Ammonium | cytosol | 3.5.4.12 | Q9E_RS10405 | -
5-Nucleotidase (dUMP) | dUMP + Water → Deoxyuridine + hydrogenphosphate | cytosol | 3.1.3.5, 3.1.3.89 | Q9E_RS18420 | -
NAD dependent dihydoorotic acid dehydrogenase | (S)-dihydroorotate + Nicotinamide adenine dinucleotide → proton + Nicotinamide adenine dinucleotide - reduced + Orotate | cytosol | - | 1151192.3.618_11.peg or 1151192.3.619_10.peg | -
Dihydropyrimidinase (5, 6-Dihydrouracil) | 5,6-dihydrouracil + Water → N-carbamoyl-beta-alaninate + proton | cytosol | 3.5.2.2 | Q9E_RS11160 | -
Dihydropyrimidinase (Dihydrothymine) | 5,6-dihydrothymine + Water → 3-Ureidoisobutyrate + proton | cytosol | 3.5.2.2 | Q9E_RS11160 | -
DUTP Diphosphatase | dUTP + Water → dUMP + proton + Diphosphate | cytosol | 3.6.1.-, 3.6.1.23, 3.6.1.9 | Q9E_RS18330 | -
5-Methylcytosine aminohydrolase | 5-Methylcytosine + Water + proton → Ammonium + Thymine | cytosol | 3.5.4.1 | Q9E_RS16900 or Q9E_RS16845 or Q9E_RS04125 or Q9E_RS04120 | -
5-Nucleotidase (UMP) | Water + UMP → hydrogenphosphate + Uridine | cytosol | 3.1.3.5 | Q9E_RS18420 | -
5-Nucleotidase (dCMP) | dCMP + Water → Deoxycytidine + hydrogenphosphate | cytosol | 3.1.3.5, 3.1.3.89 | Q9E_RS18420 | -
Deoxycytidine Deaminase | Deoxycytidine + Water + proton → Deoxyuridine + Ammonium | cytosol | 3.5.4.5 | Q9E_RS18730 | -
5-Nucleotidase (CMP) | CMP + Water → Cytidine + hydrogenphosphate | cytosol | 3.1.3.5, 3.1.3.91 | Q9E_RS18420 | -
5-Nucleotidase (dTMP) | dTMP + Water → hydrogenphosphate + Thymidine | cytosol | 3.1.3.35, 3.1.3.5, 3.1.3.89 | Q9E_RS18420 | -